Valine, leucine and isoleucine degradation in Streptococcus thermophilus CNRZ1066
Subsystem of Streptococcus thermophilus CNRZ1066 (ModelSEED/ProjectNotebooks), a genome-scale metabolic model of Streptococcus thermophilus CNRZ1066. It holds 9 reactions and 2 genes.
The model file names no subsystems; reactions are grouped by the subsystem or pathway that their identifiers have in BiGG, VMH, KEGG or MetaCyc, so a group may be only a fragment of its pathway.

- 2-Oxoglutarate + L-Valine ⇌ L-Glutamate + 3-Methyl-2-oxobutanoate in the cytosol. L-Valine:2-oxoglutarate aminotransferase (EC 2.6.1.42, 2.6.1.6), encoded by peg_1885.
- 2-Oxoglutarate + L-Leucine ⇌ L-Glutamate + 4MOP in the cytosol. L-Leucine:2-oxoglutarate aminotransferase (EC 2.6.1.42, 2.6.1.6, 2.6.1.67), encoded by peg_1885.
- L-Isoleucine + 2-Oxoglutarate ⇌ L-Glutamate + 3MOP in the cytosol. L-Isoleucine:2-oxoglutarate aminotransferase (EC 2.6.1.42), encoded by peg_1885.
- 3MOP + H+ + TPP → CO2 + 2-Methyl-1-hydroxybutyl-TPP in the cytosol. rxn07434 (EC 1.2.4.4), encoded by GAP.
- Lipoamide + 2-Methyl-1-hydroxybutyl-TPP ⇌ S-(2-Methylbutanoyl)-dihydrolipoamide-E + TPP in the cytosol. rxn07435 (EC 1.2.4.4), encoded by GAP.
- 3-Methyl-1-hydroxybutyl-TPP + Lipoamide ⇌ S-(3-Methylbutanoyl)-dihydrolipoamide-E + TPP in the cytosol. rxn07433 (EC 1.2.4.4), encoded by GAP.
- 4MOP + H+ + TPP → CO2 + 3-Methyl-1-hydroxybutyl-TPP in the cytosol. rxn07432 (EC 1.2.4.4), encoded by GAP.
- Dihydrolipoamide + Isovaleryl-CoA ⇌ CoA + S-(3-Methylbutanoyl)-dihydrolipoamide-E in the cytosol. 3-methylbutanoyl-CoA:enzyme N6-(dihydrolipoyl)lysine (EC 2.3.1.168), encoded by GAP.
- Dihydrolipoamide + 2-Methylbutyryl-CoA ⇌ CoA + S-(2-Methylbutanoyl)-dihydrolipoamide-E in the cytosol. (S)-2-methylbutanoyl-CoA:enzyme N6-(dihydrolipoyl)lysine (EC 2.3.1.168), encoded by GAP.

Genes: peg_1885, GAP